One subsystem of 367737.6 (emmamglass/PATHGENN), a genome-scale metabolic model of Aliarcobacter butzleri RM4018: 43 reactions and 12 genes.
The model file names no subsystems; reactions are grouped by the subsystem or pathway that their identifiers have in BiGG, VMH, KEGG or MetaCyc, so a group may be only a fragment of its pathway.
Gene identifiers with a prefix, such as abu:Abu_2216, appear to be sequence matches in KEGG and can belong to other species.

reaction | equation | compartment | EC | gene rule | PMID
Fatty-Acid Synthase | (R)-3-Hydroxyoctanoyl-[acyl-carrier protein] <-> (2E)-Octenoyl-[acp] + H2O | cytosol | 2.3.1.85, 2.3.1.86, 4.2.1.58 | abu:Abu_2216 | -
Enoyl-[Acyl-Carrier-Protein] Reductase (Nadph) (N-C8:0) | NADPH + H+ + (2E)-Octenoyl-[acp] <-> Octanoyl-ACP + NADP | cytosol | 1.3.1.10, 1.3.1.39, 2.3.1.85 | abu:Abu_2135 | -
Trans Oct-2-Enoyl-[Acp] Reductase | NAD + Octanoyl-ACP <-> NADH + H+ + (2E)-Octenoyl-[acp] | cytosol | 1.3.1.9, 2.3.1.86 | abu:Abu_2135 or sbx:CA265_19055 | -
3-oxo-decanoyl-[acyl-carrier protein] synthase | Octanoyl-ACP + Malonyl-acyl-carrierprotein- <-> CO2 + 3-oxodecanoyl-acp + ACP | cytosol | 2.3.1.179, 2.3.1.180, 2.3.1.41 | abu:Abu_2056 | -
(3R)-3-Hydroxydecanoyl-[acyl-carrier-protein]:NADP+ oxidoreductase | NADP + (R)-3-Hydroxydecanoyl-[acyl-carrier protein] <-> 3-oxodecanoyl-acp + NADPH + H+ | cytosol | 1.1.1.100, 2.3.1.85, 2.3.1.86 | abu:Abu_2058 or pmx:PERMA_1399 or fll:EI427_03530 | -
3-oxo-hexanoyl-[acyl-carrier protein] synthase | Malonyl-acyl-carrierprotein- + Butyryl-ACP <-> CO2 + 3-Oxohexanoyl-[acp] + ACP | cytosol | 2.3.1.179, 2.3.1.180, 2.3.1.41 | abu:Abu_2056 | -
3-Hydroxyhexanoyl-[Acyl-Carrier Protein] Reductase | NADP + D-3-Hydroxyhexanoyl-[acp] <-> 3-Oxohexanoyl-[acp] + NADPH | cytosol | 1.1.1.100, 2.3.1.85, 2.3.1.86 | abu:Abu_2058 or pmx:PERMA_1399 or fll:EI427_03530 | -
3-oxoacyl-[acyl-carrier-protein] synthase | Myristoyl-ACP + Malonyl-acyl-carrierprotein- <-> CO2 + 3-oxohexadecanoyl-acp + ACP | cytosol | 2.3.1.179, 2.3.1.180, 2.3.1.41 | abu:Abu_2056 | -
(3R)-3-Hydroxypalmitoyl-[acyl-carrier-protein]:NADP+ oxidoreductase | NADP + 2 H+ + R-3-hydroxypalmitoyl-acyl-carrierprotein- <-> 3-oxohexadecanoyl-acp + NADPH | cytosol | 1.1.1.100, 2.3.1.85, 2.3.1.86 | abu:Abu_2058 or pmx:PERMA_1399 or fll:EI427_03530 | -
Beta-Ketoacyl-Acp Synthetase | Dodecanoyl-ACP + Malonyl-acyl-carrierprotein- <-> CO2 + 3-oxotetradecanoyl-acp + ACP | cytosol | 2.3.1.179, 2.3.1.180, 2.3.1.41 | abu:Abu_2056 | -
3-Oxo-Meristoyl-[Acyl-Carrier Protein] Reductase | NADP + HMA <-> 3-oxotetradecanoyl-acp + NADPH | cytosol | 1.1.1.100, 2.3.1.85, 2.3.1.86 | abu:Abu_2058 or pmx:PERMA_1399 or fll:EI427_03530 | -
3-oxo-octanoyl-[acyl-carrier protein] synthase | H+ + Hexanoyl-ACP + Malonyl-acyl-carrierprotein- <-> CO2 + 3-oxooctanoyl-acp + ACP | cytosol | 2.3.1.179, 2.3.1.180, 2.3.1.41 | abu:Abu_2056 | -
(3R)-3-Hydroxyoctanoyl-[acyl-carrier-protein]:NADP+ oxidoreductase | NADP + (R)-3-Hydroxyoctanoyl-[acyl-carrier protein] <-> 3-oxooctanoyl-acp + NADPH + H+ | cytosol | 1.1.1.100, 2.3.1.85, 2.3.1.86 | abu:Abu_2058 or pmx:PERMA_1399 or fll:EI427_03530 | -
Acetoacetyl-[Acyl-Carrier Protein] Synthase | Acetyl-ACP + Malonyl-acyl-carrierprotein- <-> CO2 + Acetoacetyl-ACP + ACP | cytosol | 2.3.1.179, 2.3.1.180, 2.3.1.41 | abu:Abu_2056 | -
(3R)-3-Hydroxybutanoyl-[acyl-carrier protein]:NADP+ oxidoreductase | NADP + (R)-3-Hydroxybutanoyl-[acyl-carrier protein] <-> Acetoacetyl-ACP + NADPH | cytosol | 1.1.1.100, 2.3.1.85, 2.3.1.86 | abu:Abu_2058 or pmx:PERMA_1399 or fll:EI427_03530 | -
3-oxo-dodecanoyl-[acyl-carrier protein] synthase | Decanoyl-ACP + Malonyl-acyl-carrierprotein- <-> CO2 + 3-oxododecanoyl-acp + ACP | cytosol | 2.3.1.179, 2.3.1.180, 2.3.1.41 | abu:Abu_2056 | -
3-Oxo-Dodecanoyl-[Acyl-Carrier Protein] Reductase | NADP + D-3-Hydroxydodecanoyl-[acp] <-> 3-oxododecanoyl-acp + NADPH | cytosol | 1.1.1.100, 2.3.1.85, 2.3.1.86 | abu:Abu_2058 or pmx:PERMA_1399 or fll:EI427_03530 | -
3-Oxoacyl-[Acyl-Carrier-Protein] Synthase Homolog | H+ + hexadecanoyl-acp + Malonyl-acyl-carrierprotein- <-> CO2 + ACP + 3-Oxostearoyl-[acp] | cytosol | 2.3.1.-, 2.3.1.179, 2.3.1.41 | abu:Abu_2056 | -
FabD | H+ + Malonyl-CoA + ACP <-> CoA + Malonyl-acyl-carrierprotein- | cytosol | 2.3.1.39, 2.3.1.85, 2.3.1.86 | abu:Abu_1586 | -
Oleoyl-[acyl-carrier-protein] hydrolase | H2O + hexadecanoyl-acp <-> Palmitate + ACP | cytosol | 2.3.1.85, 3.1.2.14 | - | -
RXN-9548 | H2O + Stearoyl-[acyl-carrier protein] <-> H+ + ocdca + ACP | cytosol | 3.1.2.14 | - | -
3-oxoacyl-[acyl-carrier-protein] reductase | 3-Oxostearoyl-[acp] + NADPH + H+ <-> NADP + 3-Hydroxystearoyl-[acp] | cytosol | 1.1.1.100 | abu:Abu_2058 or pmx:PERMA_1399 or fll:EI427_03530 | -
3-Hydroxyacyl-Thioester Dehydratase | 3-Hydroxystearoyl-[acp] <-> (2E)-Octadecenoyl-[acp] + H2O | cytosol | 4.2.1.- | abu:Abu_2216 | -
Trans-Octadec-2-Enoyl-[Acyl-Carrier-Protein] Reductase | Stearoyl-[acyl-carrier protein] + NAD <-> NADH + H+ + (2E)-Octadecenoyl-[acp] | cytosol | 1.3.1.-, 1.3.1.9 | abu:Abu_2135 or sbx:CA265_19055 | -
Fatty-Acid Synthase | D-3-Hydroxyhexanoyl-[acp] <-> (2E)-Hexenoyl-[acp] + H2O | cytosol | 2.3.1.85, 2.3.1.86, 4.2.1.58 | abu:Abu_2216 | -
Enoyl-[Acyl-Carrier-Protein] Reductase (Nadph) (N-C6:0) | NADPH + H+ + (2E)-Hexenoyl-[acp] <-> Hexanoyl-ACP + NADP | cytosol | 1.3.1.10, 1.3.1.39, 2.3.1.85 | abu:Abu_2135 | -
Trans Hex-2-Enoyl-[Acp]-Reductase | NAD + Hexanoyl-ACP <-> NADH + H+ + (2E)-Hexenoyl-[acp] | cytosol | 1.3.1.9, 2.3.1.86 | abu:Abu_2135 or sbx:CA265_19055 | -
Fatty-Acid Synthase | (R)-3-Hydroxydecanoyl-[acyl-carrier protein] <-> (2E)-Decenoyl-[acp] + H2O + H+ | cytosol | 2.3.1.85, 2.3.1.86, 4.2.1.58 | abu:Abu_2216 | -
2enoyl-acp reductase (c10:0) | Decanoyl-ACP + NAD <-> NADH + 2 H+ + (2E)-Decenoyl-[acp] | cytosol | 1.3.1.9, 2.3.1.86 | abu:Abu_2135 or sbx:CA265_19055 | -
Enoyl-[Acyl-Carrier-Protein] Reductase (Nadph) (N-C10:0) | NADPH + 2 H+ + (2E)-Decenoyl-[acp] <-> NADP + Decanoyl-ACP | cytosol | 1.3.1.10, 2.3.1.85 | abu:Abu_2135 | -
Crotonoyl-[Acyl-Carrier-Protein] Hydratase | (R)-3-Hydroxybutanoyl-[acyl-carrier protein] <-> But-2-enoyl-[acyl-carrier protein] + H2O | cytosol | 4.2.1.58 | abu:Abu_2216 | -
2enoyl-acp reductase (c4:0) | Butyryl-ACP + NAD <-> NADH + 2 H+ + But-2-enoyl-[acyl-carrier protein] | cytosol | 1.3.1.9, 2.3.1.86 | abu:Abu_2135 or sbx:CA265_19055 | -
Enoyl-[Acyl-Carrier-Protein] Reductase (Nadph) (N-C4:0) | NADPH + 2 H+ + But-2-enoyl-[acyl-carrier protein] <-> NADP + Butyryl-ACP | cytosol | 1.3.1.10 | abu:Abu_2135 | -
Fatty-Acid Synthase | D-3-Hydroxydodecanoyl-[acp] <-> (2E)-Dodecenoyl-[acp] + H2O | cytosol | 2.3.1.85, 2.3.1.86, 4.2.1.58 | abu:Abu_2216 | -
Trans Dodec-2-Enoyl-[Acp] Reductase | Dodecanoyl-ACP + NAD <-> NADH + 2 H+ + (2E)-Dodecenoyl-[acp] | cytosol | 1.3.1.9, 2.3.1.86 | abu:Abu_2135 or sbx:CA265_19055 | -
Enoyl-[Acyl-Carrier-Protein] Reductase (Nadph) (N-C12:0) | NADPH + 2 H+ + (2E)-Dodecenoyl-[acp] <-> NADP + Dodecanoyl-ACP | cytosol | 1.3.1.10, 1.3.1.39, 2.3.1.85 | abu:Abu_2135 | -
Fatty-Acid Synthase | HMA <-> (2E)-Tetradecenoyl-[acp] + H2O | cytosol | 2.3.1.85, 2.3.1.86, 4.2.1.59 | abu:Abu_2216 | -
C-acyltransferase(decarboxylating, oxoacyl- and enoyl-reducing) | Myristoyl-ACP + NAD <-> NADH + 2 H+ + (2E)-Tetradecenoyl-[acp] | cytosol | 1.3.1.9, 2.3.1.86 | abu:Abu_2135 or sbx:CA265_19055 | -
C-acyltransferase(decarboxylating, oxoacyl- and enoyl-reducing and | NADP + Myristoyl-ACP <-> NADPH + 2 H+ + (2E)-Tetradecenoyl-[acp] | cytosol | 1.3.1.10, 2.3.1.85 | abu:Abu_2135 | -
Fatty-Acid Synthase | R-3-hydroxypalmitoyl-acyl-carrierprotein- + 2 H+ <-> (2E)-Hexadecenoyl-[acp] + H2O | cytosol | 2.3.1.85, 2.3.1.86, 4.2.1.61 | abu:Abu_2216 | -
Hexadecanoyl-[Acyl-Carrier Protein:Malonyl-Coa | NADPH + H+ + (2E)-Hexadecenoyl-[acp] <-> hexadecanoyl-acp + NADP | cytosol | 1.3.1.10, 2.3.1.85 | abu:Abu_2135 | -
2enoyl-acp reductase (c16:0) | NAD + hexadecanoyl-acp <-> NADH + H+ + (2E)-Hexadecenoyl-[acp] | cytosol | 1.3.1.9, 2.3.1.86 | abu:Abu_2135 or sbx:CA265_19055 | -
ACCOACr | H2CO3 + ATP + Acetyl-CoA -> Malonyl-CoA + ADP + Phosphate + H+ | cytosol | 6.4.1.2 | abu:Abu_0040 or abu:Abu_0446 or abu:Abu_0041 or abu:Abu_2055 | -

Subsystem: Fatty acid biosynthesis